TcruziCLBrener (maureencarey/paradigm): Glycerolipid metabolism
Organism: an organism or community that the file does not name
52 reactions and 3 genes.
The model file names no subsystems; reactions are grouped by the subsystem or pathway that their identifiers have in BiGG, VMH, KEGG or MetaCyc, so a group may be only a fragment of its pathway.

reaction | equation | compartment | EC | gene rule | PMID
TAGAH16018111Z18111Z: Triacylglycerol acylhydrolase (16:0/18:1(11Z)/18:1(11Z)) | H2O + Triacylglycerol (16:0/18:1(11Z)/18:1(11Z)) → 1,2-Diacyl-sn-glycerol (1-hexadecanoyl,2-(11Z)-octadecenoyl, 16:0/18:1(11Z)) + H+ + Octadecenoate (n-C18:1) | cytoplasm | - | TcCLB_._505615_._20:pseudogenic_transcript-p1 | -
DAGAH16018111Z: 1,2-diacyl-sn-glycerol acylhydrolase (16:0/18:1(11Z)) | 1,2-Diacyl-sn-glycerol (1-hexadecanoyl,2-(11Z)-octadecenoyl, 16:0/18:1(11Z)) + H2O → H+ + 1-monoacylglycerol (16:0) + Octadecenoate (n-C18:1) | cytoplasm | - | TcCLB_._505615_._20:pseudogenic_transcript-p1 | -
FACOAL18111Z: Long-chain acyl-CoA synthetase (18:1(11Z)) | ATP + CoA + Octadecenoate (n-C18:1) → AMP + (11Z)-octadecenoyl-coa + Diphosphate | cytoplasm | - | TcCLB.494675.10:mRNA-p1 [TcCLB_._494675_._10:mRNA-p1] or TcCLB.506261.10:mRNA-p1 [TcCLB_._506261_._10:mRNA-p1] | -
TAGAH16018111Z1835Z9Z12Z: Triacylglycerol acylhydrolase (16:0/18:1(11Z)/18:3(5Z,9Z,12Z)) | H2O + Triacylglycerol (16:0/18:1(11Z)/18:3(5Z,9Z,12Z)) → 1,2-Diacyl-sn-glycerol (1-hexadecanoyl,2-(11Z)-octadecenoyl, 16:0/18:1(11Z)) + H+ + Pinolenic acid (18:3(5Z,9Z,12Z)) | cytoplasm | - | TcCLB_._505615_._20:pseudogenic_transcript-p1 | -
TAGAH1801819Z1819Z: Triacylglycerol acylhydrolase (18:0/18:1(9Z)/18:1(9Z)) | H2O + Triacylglycerol (18:0/18:1(9Z)/18:1(9Z)) → 1,2-Diacyl-sn-glycerol (1-octadecanoyl,2-(9Z)-octadecenoyl, 18:0/18:1(9Z)) + H+ + Octadecenoate (18:1(9Z)) | cytoplasm | - | TcCLB_._505615_._20:pseudogenic_transcript-p1 | -
DAGAH1801819Z: 1,2-diacyl-sn-glycerol acylhydrolase (18:0/18:1(9Z)) | 1,2-Diacyl-sn-glycerol (1-octadecanoyl,2-(9Z)-octadecenoyl, 18:0/18:1(9Z)) + H2O → H+ + 1-monoacylglycerol (18:0) + Octadecenoate (18:1(9Z)) | cytoplasm | - | TcCLB_._505615_._20:pseudogenic_transcript-p1 | -
FACOAL181_1: Long-chain acyl-CoA synthetase (18:1(9Z)) | ATP + CoA + Octadecenoate (18:1(9Z)) → AMP + (9Z)-octadecenoyl-coa + Diphosphate | cytoplasm | - | TcCLB.494675.10:mRNA-p1 [TcCLB_._494675_._10:mRNA-p1] or TcCLB.506261.10:mRNA-p1 [TcCLB_._506261_._10:mRNA-p1] | -
TAGAH18111Z18111Z180: Triacylglycerol acylhydrolase (18:1(11Z)/18:1(11Z)/18:0) | H2O + Triacylglycerol (18:1(11Z)/18:1(11Z)/18:0) → 1,2-Diacyl-sn-glycerol (1,2-di-(11Z)-octadecenoyl, 18:1(11Z)/18:1(11Z)) + H+ + Octadecanoate (n-C18:0) | cytoplasm | - | TcCLB_._505615_._20:pseudogenic_transcript-p1 | -
DAGAH18111Z18111Z: 1,2-diacyl-sn-glycerol acylhydrolase (18:1(11Z)/18:1(11Z)) | 1,2-Diacyl-sn-glycerol (1,2-di-(11Z)-octadecenoyl, 18:1(11Z)/18:1(11Z)) + H2O → H+ + 1-monoacylglycerol (18:1(11Z)) + Octadecenoate (n-C18:1) | cytoplasm | - | TcCLB_._505615_._20:pseudogenic_transcript-p1 | -
FACOAL180_1: Long-chain acyl-CoA synthetase (18:0) | ATP + CoA + Octadecanoate (n-C18:0) → AMP + Octadecanoyl-coa + Diphosphate | cytoplasm | - | TcCLB.494675.10:mRNA-p1 [TcCLB_._494675_._10:mRNA-p1] or TcCLB.506261.10:mRNA-p1 [TcCLB_._506261_._10:mRNA-p1] | -
TAGAH18111Z18111Z1819Z: Triacylglycerol acylhydrolase (18:1(11Z)/18:1(11Z)/18:1(9Z)) | H2O + Triacylglycerol (18:1(11Z)/18:1(11Z)/18:1(9Z)) → 1,2-Diacyl-sn-glycerol (1,2-di-(11Z)-octadecenoyl, 18:1(11Z)/18:1(11Z)) + H+ + Octadecenoate (18:1(9Z)) | cytoplasm | - | TcCLB_._505615_._20:pseudogenic_transcript-p1 | -
TAGAH1819Z18111Z160: Triacylglycerol acylhydrolase (18:1(9Z)/18:1(11Z)/16:0) | H2O + Triacylglycerol (18:1(9Z)/18:1(11Z)/16:0) → 1,2-Diacyl-sn-glycerol (1-(9Z)-octadecenoyl,2-(11Z)-octadecenoyl, 18:1(9Z)/18:1(11Z)) + H+ + Hexadecanoate (n-C16:0) | cytoplasm | - | TcCLB_._505615_._20:pseudogenic_transcript-p1 | -
DAGAH1819Z18111Z: 1,2-diacyl-sn-glycerol acylhydrolase (18:1(9Z)/18:1(11Z)) | 1,2-Diacyl-sn-glycerol (1-(9Z)-octadecenoyl,2-(11Z)-octadecenoyl, 18:1(9Z)/18:1(11Z)) + H2O → H+ + 1-monoacylglycerol (18:1(9Z)) + Octadecenoate (n-C18:1) | cytoplasm | - | TcCLB_._505615_._20:pseudogenic_transcript-p1 | -
TAGAH1819Z18111Z18111Z: Triacylglycerol acylhydrolase (18:1(9Z)/18:1(11Z)/18:1(11Z)) | H2O + Triacylglycerol (18:1(9Z)/18:1(11Z)/18:1(11Z)) → 1,2-Diacyl-sn-glycerol (1-(9Z)-octadecenoyl,2-(11Z)-octadecenoyl, 18:1(9Z)/18:1(11Z)) + H+ + Octadecenoate (n-C18:1) | cytoplasm | - | TcCLB_._505615_._20:pseudogenic_transcript-p1 | -
TAGAH1819Z18111Z1835Z9Z12Z: Triacylglycerol acylhydrolase (18:1(9Z)/18:1(11Z)/18:3(5Z,9Z,12Z)) | H2O + Triacylglycerol (18:1(9Z)/18:1(11Z)/18:3(5Z,9Z,12Z)) → 1,2-Diacyl-sn-glycerol (1-(9Z)-octadecenoyl,2-(11Z)-octadecenoyl, 18:1(9Z)/18:1(11Z)) + H+ + Pinolenic acid (18:3(5Z,9Z,12Z)) | cytoplasm | - | TcCLB_._505615_._20:pseudogenic_transcript-p1 | -
TAGAH1819Z18111Z1845Z9Z12Z15Z: Triacylglycerol acylhydrolase (18:1(9Z)/18:1(11Z)/18:4(5Z,9Z,12Z,15Z)) | H2O + Triacylglycerol (18:1(9Z)/18:1(11Z)/18:4(5Z,9Z,12Z,15Z)) → 1,2-Diacyl-sn-glycerol (1-(9Z)-octadecenoyl,2-(11Z)-octadecenoyl, 18:1(9Z)/18:1(11Z)) + Coniferonic acid (18:4(5Z,9Z,12Z,15Z)) | cytoplasm | - | TcCLB_._505615_._20:pseudogenic_transcript-p1 | -
TAGAH1819Z1819Z160: Triacylglycerol acylhydrolase (18:1(9Z)/18:1(9Z)/16:0) | H2O + Triacylglycerol (18:1(9Z)/18:1(9Z)/16:0) → 1,2-Diacyl-sn-glycerol (1,2-di-(9Z)-octadecenoyl, 18:1(9Z)/18:1(9Z)) + H+ + Hexadecanoate (n-C16:0) | cytoplasm | - | TcCLB_._505615_._20:pseudogenic_transcript-p1 | -
DAGAH1819Z1819Z: 1,2-diacyl-sn-glycerol acylhydrolase (18:1(9Z)/18:1(9Z)) | 1,2-Diacyl-sn-glycerol (1,2-di-(9Z)-octadecenoyl, 18:1(9Z)/18:1(9Z)) + H2O → H+ + 1-monoacylglycerol (18:1(9Z)) + Octadecenoate (18:1(9Z)) | cytoplasm | - | TcCLB_._505615_._20:pseudogenic_transcript-p1 | -
TAGAH1819Z1819Z1819Z: Triacylglycerol acylhydrolase (18:1(9Z)/18:1(9Z)/18:1(9Z)) | H2O + Triacylglycerol (18:1(9Z)/18:1(9Z)/18:1(9Z)) → 1,2-Diacyl-sn-glycerol (1,2-di-(9Z)-octadecenoyl, 18:1(9Z)/18:1(9Z)) + H+ + Octadecenoate (18:1(9Z)) | cytoplasm | - | TcCLB_._505615_._20:pseudogenic_transcript-p1 | -
TAGAH1601819Z18111Z: Triacylglycerol acylhydrolase (16:0/18:1(9Z)/18:1(11Z)) | H2O + Triacylglycerol (16:0/18:1(9Z)/18:1(11Z)) → 1,2-Diacyl-sn-glycerol (1-hexadecanoyl,2-(9Z)-octadecenoyl, 16:0/18:1(9Z)) + H+ + Octadecenoate (n-C18:1) | cytoplasm | - | TcCLB_._505615_._20:pseudogenic_transcript-p1 | -
DAGAH1601819Z: 1,2-diacyl-sn-glycerol acylhydrolase (16:0/18:1(9Z)) | 1,2-Diacyl-sn-glycerol (1-hexadecanoyl,2-(9Z)-octadecenoyl, 16:0/18:1(9Z)) + H2O → H+ + 1-monoacylglycerol (16:0) + Octadecenoate (18:1(9Z)) | cytoplasm | - | TcCLB_._505615_._20:pseudogenic_transcript-p1 | -
TAGAH1601819Z1835Z9Z12Z: Triacylglycerol acylhydrolase (16:0/18:1(9Z)/18:3(5Z,9Z,12Z)) | H2O + Triacylglycerol (16:0/18:1(9Z)/18:3(5Z,9Z,12Z)) → 1,2-Diacyl-sn-glycerol (1-hexadecanoyl,2-(9Z)-octadecenoyl, 16:0/18:1(9Z)) + H+ + Pinolenic acid (18:3(5Z,9Z,12Z)) | cytoplasm | - | TcCLB_._505615_._20:pseudogenic_transcript-p1 | -
TAGAH1801819Z180: Triacylglycerol acylhydrolase (18:0/18:1(9Z)/18:0) | H2O + Triacylglycerol (18:0/18:1(9Z)/18:0) → 1,2-Diacyl-sn-glycerol (1-octadecanoyl,2-(9Z)-octadecenoyl, 18:0/18:1(9Z)) + H+ + Octadecanoate (n-C18:0) | cytoplasm | - | TcCLB_._505615_._20:pseudogenic_transcript-p1 | -
TAGAH18111Z18111Z160: Triacylglycerol acylhydrolase (18:1(11Z)/18:1(11Z)/16:0) | H2O + Triacylglycerol (18:1(11Z)/18:1(11Z)/16:0) → 1,2-Diacyl-sn-glycerol (1,2-di-(11Z)-octadecenoyl, 18:1(11Z)/18:1(11Z)) + H+ + Hexadecanoate (n-C16:0) | cytoplasm | - | TcCLB_._505615_._20:pseudogenic_transcript-p1 | -
TAGAH18111Z18111Z18111Z: Triacylglycerol acylhydrolase (18:1(11Z)/18:1(11Z)/18:1(11Z)) | H2O + Triacylglycerol (18:1(11Z)/18:1(11Z)/18:1(11Z)) → 1,2-Diacyl-sn-glycerol (1,2-di-(11Z)-octadecenoyl, 18:1(11Z)/18:1(11Z)) + H+ + Octadecenoate (n-C18:1) | cytoplasm | - | TcCLB_._505615_._20:pseudogenic_transcript-p1 | -
TAGAH18111Z1819Z160: Triacylglycerol acylhydrolase (18:1(11Z)/18:1(9Z)/16:0) | H2O + Triacylglycerol (18:1(11Z)/18:1(9Z)/16:0) → 1,2-Diacyl-sn-glycerol (1-(11Z)-octadecenoyl,2-(9Z)-octadecenoyl, 18:1(11Z)/18:1(9Z)) + H+ + Hexadecanoate (n-C16:0) | cytoplasm | - | TcCLB_._505615_._20:pseudogenic_transcript-p1 | -
DAGAH18111Z1819Z: 1,2-diacyl-sn-glycerol acylhydrolase (18:1(11Z)/18:1(9Z)) | 1,2-Diacyl-sn-glycerol (1-(11Z)-octadecenoyl,2-(9Z)-octadecenoyl, 18:1(11Z)/18:1(9Z)) + H2O → H+ + 1-monoacylglycerol (18:1(11Z)) + Octadecenoate (18:1(9Z)) | cytoplasm | - | TcCLB_._505615_._20:pseudogenic_transcript-p1 | -
TAGAH18111Z1819Z18111Z: Triacylglycerol acylhydrolase (18:1(11Z)/18:1(9Z)/18:1(11Z)) | H2O + Triacylglycerol (18:1(11Z)/18:1(9Z)/18:1(11Z)) → 1,2-Diacyl-sn-glycerol (1-(11Z)-octadecenoyl,2-(9Z)-octadecenoyl, 18:1(11Z)/18:1(9Z)) + H+ + Octadecenoate (n-C18:1) | cytoplasm | - | TcCLB_._505615_._20:pseudogenic_transcript-p1 | -
TAGAH1819Z18111Z1819Z: Triacylglycerol acylhydrolase (18:1(9Z)/18:1(11Z)/18:1(9Z)) | H2O + Triacylglycerol (18:1(9Z)/18:1(11Z)/18:1(9Z)) → 1,2-Diacyl-sn-glycerol (1-(9Z)-octadecenoyl,2-(11Z)-octadecenoyl, 18:1(9Z)/18:1(11Z)) + H+ + Octadecenoate (18:1(9Z)) | cytoplasm | - | TcCLB_._505615_._20:pseudogenic_transcript-p1 | -
TAGAH1819Z1819Z180: Triacylglycerol acylhydrolase (18:1(9Z)/18:1(9Z)/18:0) | H2O + Triacylglycerol (18:1(9Z)/18:1(9Z)/18:0) → 1,2-Diacyl-sn-glycerol (1,2-di-(9Z)-octadecenoyl, 18:1(9Z)/18:1(9Z)) + H+ + Octadecanoate (n-C18:0) | cytoplasm | - | TcCLB_._505615_._20:pseudogenic_transcript-p1 | -
TAGAH1819Z1819Z1835Z9Z12Z: Triacylglycerol acylhydrolase (18:1(9Z)/18:1(9Z)/18:3(5Z,9Z,12Z)) | H2O + Triacylglycerol (18:1(9Z)/18:1(9Z)/18:3(5Z,9Z,12Z)) → 1,2-Diacyl-sn-glycerol (1,2-di-(9Z)-octadecenoyl, 18:1(9Z)/18:1(9Z)) + H+ + Pinolenic acid (18:3(5Z,9Z,12Z)) | cytoplasm | - | TcCLB_._505615_._20:pseudogenic_transcript-p1 | -
TAGAH16018111Z180: Triacylglycerol acylhydrolase (16:0/18:1(11Z)/18:0) | H2O + Triacylglycerol (16:0/18:1(11Z)/18:0) → 1,2-Diacyl-sn-glycerol (1-hexadecanoyl,2-(11Z)-octadecenoyl, 16:0/18:1(11Z)) + H+ + Octadecanoate (n-C18:0) | cytoplasm | - | TcCLB_._505615_._20:pseudogenic_transcript-p1 | -
TAGAH16018111Z1845Z9Z12Z15Z: Triacylglycerol acylhydrolase (16:0/18:1(11Z)/18:4(5Z,9Z,12Z,15Z)) | H2O + Triacylglycerol (16:0/18:1(11Z)/18:4(5Z,9Z,12Z,15Z)) → 1,2-Diacyl-sn-glycerol (1-hexadecanoyl,2-(11Z)-octadecenoyl, 16:0/18:1(11Z)) + Coniferonic acid (18:4(5Z,9Z,12Z,15Z)) | cytoplasm | - | TcCLB_._505615_._20:pseudogenic_transcript-p1 | -
TAGAH1601819Z160: Triacylglycerol acylhydrolase (16:0/18:1(9Z)/16:0) | H2O + Triacylglycerol (16:0/18:1(9Z)/16:0) → 1,2-Diacyl-sn-glycerol (1-hexadecanoyl,2-(9Z)-octadecenoyl, 16:0/18:1(9Z)) + H+ + Hexadecanoate (n-C16:0) | cytoplasm | - | TcCLB_._505615_._20:pseudogenic_transcript-p1 | -
TAGAH1601819Z180: Triacylglycerol acylhydrolase (16:0/18:1(9Z)/18:0) | H2O + Triacylglycerol (16:0/18:1(9Z)/18:0) → 1,2-Diacyl-sn-glycerol (1-hexadecanoyl,2-(9Z)-octadecenoyl, 16:0/18:1(9Z)) + H+ + Octadecanoate (n-C18:0) | cytoplasm | - | TcCLB_._505615_._20:pseudogenic_transcript-p1 | -
TAGAH1801819Z1835Z9Z12Z: Triacylglycerol acylhydrolase (18:0/18:1(9Z)/18:3(5Z,9Z,12Z)) | H2O + Triacylglycerol (18:0/18:1(9Z)/18:3(5Z,9Z,12Z)) → 1,2-Diacyl-sn-glycerol (1-octadecanoyl,2-(9Z)-octadecenoyl, 18:0/18:1(9Z)) + H+ + Pinolenic acid (18:3(5Z,9Z,12Z)) | cytoplasm | - | TcCLB_._505615_._20:pseudogenic_transcript-p1 | -
TAGAH1801819Z1845Z9Z12Z15Z: Triacylglycerol acylhydrolase (18:0/18:1(9Z)/18:4(5Z,9Z,12Z,15Z)) | H2O + Triacylglycerol (18:0/18:1(9Z)/18:4(5Z,9Z,12Z,15Z)) → 1,2-Diacyl-sn-glycerol (1-octadecanoyl,2-(9Z)-octadecenoyl, 18:0/18:1(9Z)) + Coniferonic acid (18:4(5Z,9Z,12Z,15Z)) | cytoplasm | - | TcCLB_._505615_._20:pseudogenic_transcript-p1 | -
TAGAH18111Z1819Z1835Z9Z12Z: Triacylglycerol acylhydrolase (18:1(11Z)/18:1(9Z)/18:3(5Z,9Z,12Z)) | H2O + Triacylglycerol (18:1(11Z)/18:1(9Z)/18:3(5Z,9Z,12Z)) → 1,2-Diacyl-sn-glycerol (1-(11Z)-octadecenoyl,2-(9Z)-octadecenoyl, 18:1(11Z)/18:1(9Z)) + H+ + Pinolenic acid (18:3(5Z,9Z,12Z)) | cytoplasm | - | TcCLB_._505615_._20:pseudogenic_transcript-p1 | -
TAGAH18111Z1819Z1845Z9Z12Z15Z: Triacylglycerol acylhydrolase (18:1(11Z)/18:1(9Z)/18:4(5Z,9Z,12Z,15Z)) | H2O + Triacylglycerol (18:1(11Z)/18:1(9Z)/18:4(5Z,9Z,12Z,15Z)) → 1,2-Diacyl-sn-glycerol (1-(11Z)-octadecenoyl,2-(9Z)-octadecenoyl, 18:1(11Z)/18:1(9Z)) + Coniferonic acid (18:4(5Z,9Z,12Z,15Z)) | cytoplasm | - | TcCLB_._505615_._20:pseudogenic_transcript-p1 | -
TAGAH1819Z18111Z180: Triacylglycerol acylhydrolase (18:1(9Z)/18:1(11Z)/18:0) | H2O + Triacylglycerol (18:1(9Z)/18:1(11Z)/18:0) → 1,2-Diacyl-sn-glycerol (1-(9Z)-octadecenoyl,2-(11Z)-octadecenoyl, 18:1(9Z)/18:1(11Z)) + H+ + Octadecanoate (n-C18:0) | cytoplasm | - | TcCLB_._505615_._20:pseudogenic_transcript-p1 | -
TAGAH1819Z1819Z18111Z: Triacylglycerol acylhydrolase (18:1(9Z)/18:1(9Z)/18:1(11Z)) | H2O + Triacylglycerol (18:1(9Z)/18:1(9Z)/18:1(11Z)) → 1,2-Diacyl-sn-glycerol (1,2-di-(9Z)-octadecenoyl, 18:1(9Z)/18:1(9Z)) + H+ + Octadecenoate (n-C18:1) | cytoplasm | - | TcCLB_._505615_._20:pseudogenic_transcript-p1 | -
TAGAH16018111Z160: Triacylglycerol acylhydrolase (16:0/18:1(11Z)/16:0) | H2O + Triacylglycerol (16:0/18:1(11Z)/16:0) → 1,2-Diacyl-sn-glycerol (1-hexadecanoyl,2-(11Z)-octadecenoyl, 16:0/18:1(11Z)) + H+ + Hexadecanoate (n-C16:0) | cytoplasm | - | TcCLB_._505615_._20:pseudogenic_transcript-p1 | -
TAGAH16018111Z1819Z: Triacylglycerol acylhydrolase (16:0/18:1(11Z)/18:1(9Z)) | H2O + Triacylglycerol (16:0/18:1(11Z)/18:1(9Z)) → 1,2-Diacyl-sn-glycerol (1-hexadecanoyl,2-(11Z)-octadecenoyl, 16:0/18:1(11Z)) + H+ + Octadecenoate (18:1(9Z)) | cytoplasm | - | TcCLB_._505615_._20:pseudogenic_transcript-p1 | -
TAGAH1601819Z1819Z: Triacylglycerol acylhydrolase (16:0/18:1(9Z)/18:1(9Z)) | H2O + Triacylglycerol (16:0/18:1(9Z)/18:1(9Z)) → 1,2-Diacyl-sn-glycerol (1-hexadecanoyl,2-(9Z)-octadecenoyl, 16:0/18:1(9Z)) + H+ + Octadecenoate (18:1(9Z)) | cytoplasm | - | TcCLB_._505615_._20:pseudogenic_transcript-p1 | -
TAGAH1601819Z1845Z9Z12Z15Z: Triacylglycerol acylhydrolase (16:0/18:1(9Z)/18:4(5Z,9Z,12Z,15Z)) | H2O + Triacylglycerol (16:0/18:1(9Z)/18:4(5Z,9Z,12Z,15Z)) → 1,2-Diacyl-sn-glycerol (1-hexadecanoyl,2-(9Z)-octadecenoyl, 16:0/18:1(9Z)) + Coniferonic acid (18:4(5Z,9Z,12Z,15Z)) | cytoplasm | - | TcCLB_._505615_._20:pseudogenic_transcript-p1 | -
TAGAH1801819Z160: Triacylglycerol acylhydrolase (18:0/18:1(9Z)/16:0) | H2O + Triacylglycerol (18:0/18:1(9Z)/16:0) → 1,2-Diacyl-sn-glycerol (1-octadecanoyl,2-(9Z)-octadecenoyl, 18:0/18:1(9Z)) + H+ + Hexadecanoate (n-C16:0) | cytoplasm | - | TcCLB_._505615_._20:pseudogenic_transcript-p1 | -
TAGAH1801819Z18111Z: Triacylglycerol acylhydrolase (18:0/18:1(9Z)/18:1(11Z)) | H2O + Triacylglycerol (18:0/18:1(9Z)/18:1(11Z)) → 1,2-Diacyl-sn-glycerol (1-octadecanoyl,2-(9Z)-octadecenoyl, 18:0/18:1(9Z)) + H+ + Octadecenoate (n-C18:1) | cytoplasm | - | TcCLB_._505615_._20:pseudogenic_transcript-p1 | -
TAGAH18111Z18111Z1835Z9Z12Z: Triacylglycerol acylhydrolase (18:1(11Z)/18:1(11Z)/18:3(5Z,9Z,12Z)) | H2O + Triacylglycerol (18:1(11Z)/18:1(11Z)/18:3(5Z,9Z,12Z)) → 1,2-Diacyl-sn-glycerol (1,2-di-(11Z)-octadecenoyl, 18:1(11Z)/18:1(11Z)) + H+ + Pinolenic acid (18:3(5Z,9Z,12Z)) | cytoplasm | - | TcCLB_._505615_._20:pseudogenic_transcript-p1 | -
TAGAH18111Z18111Z1845Z9Z12Z15Z: Triacylglycerol acylhydrolase (18:1(11Z)/18:1(11Z)/18:4(5Z,9Z,12Z,15Z)) | H2O + Triacylglycerol (18:1(11Z)/18:1(11Z)/18:4(5Z,9Z,12Z,15Z)) → 1,2-Diacyl-sn-glycerol (1,2-di-(11Z)-octadecenoyl, 18:1(11Z)/18:1(11Z)) + Coniferonic acid (18:4(5Z,9Z,12Z,15Z)) | cytoplasm | - | TcCLB_._505615_._20:pseudogenic_transcript-p1 | -
TAGAH18111Z1819Z180: Triacylglycerol acylhydrolase (18:1(11Z)/18:1(9Z)/18:0) | H2O + Triacylglycerol (18:1(11Z)/18:1(9Z)/18:0) → 1,2-Diacyl-sn-glycerol (1-(11Z)-octadecenoyl,2-(9Z)-octadecenoyl, 18:1(11Z)/18:1(9Z)) + H+ + Octadecanoate (n-C18:0) | cytoplasm | - | TcCLB_._505615_._20:pseudogenic_transcript-p1 | -
TAGAH18111Z1819Z1819Z: Triacylglycerol acylhydrolase (18:1(11Z)/18:1(9Z)/18:1(9Z)) | H2O + Triacylglycerol (18:1(11Z)/18:1(9Z)/18:1(9Z)) → 1,2-Diacyl-sn-glycerol (1-(11Z)-octadecenoyl,2-(9Z)-octadecenoyl, 18:1(11Z)/18:1(9Z)) + H+ + Octadecenoate (18:1(9Z)) | cytoplasm | - | TcCLB_._505615_._20:pseudogenic_transcript-p1 | -
TAGAH1819Z1819Z1845Z9Z12Z15Z: Triacylglycerol acylhydrolase (18:1(9Z)/18:1(9Z)/18:4(5Z,9Z,12Z,15Z)) | H2O + Triacylglycerol (18:1(9Z)/18:1(9Z)/18:4(5Z,9Z,12Z,15Z)) → 1,2-Diacyl-sn-glycerol (1,2-di-(9Z)-octadecenoyl, 18:1(9Z)/18:1(9Z)) + Coniferonic acid (18:4(5Z,9Z,12Z,15Z)) | cytoplasm | - | TcCLB_._505615_._20:pseudogenic_transcript-p1 | -